Pathway: Flagellar assembly - Sagittula sp. P11
KEGG pathway sagu02040
Organism: Sagittula sp. P11 (Prokaryotes > Bacteria > Alphaproteobacteria > Sagittula)
Genes are placed on KEGG's reference pathway by orthology. The organism may not use every step.
Class: Cellular Processes > Cell motility

## Genes
  CDO87_10390: flagellar hook-basal body protein FliE [K02408]
  fliF (CDO87_09900): flagellar M-ring protein FliF [K02409]
  CDO87_18555: flagellar motor switch protein FliG [K02410]
  fliI (CDO87_10405): flagellum-specific ATP synthase FliI [K02412; EC 7.4.2.8]
  CDO87_10440: hypothetical protein [K02414]
  CDO87_09905: flagellar basal body protein FliL [K02415]
  CDO87_10360: flagellar basal body-associated protein FliL [K02415]
  CDO87_03690: flagellar motor switch protein FliM [K02416]
  CDO87_09890: hypothetical protein [K02417]
  fliP (CDO87_09885): flagellar biosynthetic protein FliP [K02419]
  CDO87_10385: flagellar biosynthetic protein FliQ [K02420]
  CDO87_10345: flagellar biosynthesis protein FliR [K02421]
  flhA (CDO87_10340): flagellar biosynthesis protein FlhA [K02400]
  CDO87_10350: flagellar biosynthesis protein FlhB [K02401]
  CDO87_10370: flagella basal body P-ring formation protein FlgA [K02386]
  CDO87_10400: flagellar biosynthesis protein FlgB [K02387]
  CDO87_10395: flagellar basal body rod protein FlgC [K02388]
  CDO87_10445: flagellin biosynthesis protein FlgD [K02389]
  CDO87_10310: flagellar biosynthesis protein FlgE [K02390]
  flgF (CDO87_10380): flagellar basal-body rod protein FlgF [K02391]
  flgG (CDO87_10375): flagellar basal-body rod protein FlgG [K02392]
  CDO87_10365: flagellar basal body L-ring protein [K02393]
  flgI (CDO87_10325): flagellar biosynthesis protein FlgA [K02394]
  CDO87_10435: flagellar biosynthesis protein FlgJ [K02395]
  CDO87_10315: flagellar hook-associated protein FlgK [K02396]
  CDO87_10320: flagellar biosynthesis protein FlgL [K02397]
  CDO87_01615: flagellin [K02406]
  CDO87_01620: flagellin [K02406]
  CDO87_01625: flagellin [K02406]
  CDO87_10425: flagellin [K02406]
  motA (CDO87_10330): flagellar motor stator protein MotA [K02556]
  CDO87_10305: chemotaxis protein MotB [K02557]
  CDO87_12810: flagellar motor protein [K02557]
  CDO87_03935: RNA polymerase sigma factor RpoD [K03086]
  rpoN (CDO87_16390): RNA polymerase sigma-54 factor [K03092]
